KBase model GCF_000014805.1: Phenylalanine, tyrosine and tryptophan biosynthesis
Organism: Aeromonas hydrophila subsp. hydrophila ATCC 7966
19 reactions and 20 genes.
The model file names no subsystems; reactions are grouped by the subsystem or pathway that their identifiers have in BiGG, VMH, KEGG or MetaCyc, so a group may be only a fragment of its pathway.

1. ATP:shikimate 3-phosphotransferase, EC 2.7.1.71
   ATP + Shikimate <-> ADP + H+ + 3-phosphoshikimate  (cytosol)
   Genes: aroK [AHA_3189]

2. Phosphoenolpyruvate:3-phosphoshikimate 5-O-(1-carboxyvinyl)-transferase, EC 2.5.1.19
   Phosphoenolpyruvate + 3-phosphoshikimate <-> Phosphate + 5-O--1-Carboxyvinyl-3-phosphoshikimate  (cytosol)
   Genes: aroA [AHA_1979]

3. 5-O-(1-Carboxyvinyl)-3-phosphoshikimate phosphate-lyase (chorismate-forming), EC 4.2.3.5
   5-O--1-Carboxyvinyl-3-phosphoshikimate -> Phosphate + Chorismate  (cytosol)
   Genes: aroC [AHA_2355]

4. Chorismate pyruvate-lyase (amino-accepting), EC 4.1.3.27
   L-Glutamine + Chorismate -> Pyruvate + L-Glutamate + H+ + Anthranilate  (cytosol)
   Genes: AHA_RS14770 [AHA_2923] and AHA_RS14775 [AHA_2924]

5. N-(5-Phospho-D-ribosyl)anthranilate:pyrophosphate phosphoribosyl-transferase, EC 2.4.2.18
   Anthranilate + PRPP -> PPi + H+ + N-5-phosphoribosyl-anthranilate  (cytosol)
   Genes: trpD [AHA_2925]

6. N-(5-Phospho-beta-D-ribosyl)anthranilate ketol-isomerase, EC 5.3.1.24
   N-5-phosphoribosyl-anthranilate <-> 1-(2-carboxyphenylamino)-1-deoxyribulose 5-phosphate  (cytosol)
   Genes: trpCF [AHA_2926]

7. 1-(2-Carboxyphenylamino)-1-deoxy-D-ribulose-5-phosphate carboxy-lyase(cyclizing), EC 4.1.1.48
   H+ + 1-(2-carboxyphenylamino)-1-deoxyribulose 5-phosphate -> H2O + CO2 + Indoleglycerol phosphate  (cytosol)
   Genes: trpCF [AHA_2926]

8. (1S,2R)-1-C-(indol-3-yl)glycerol 3-phosphate D-glyceraldehyde-3-phosphate-lyase, EC 4.1.2.8, 4.2.1.20
   Indoleglycerol phosphate <-> Glyceraldehyde3-phosphate + indol  (cytosol)
   Genes: trpA [AHA_2928] and trpB [AHA_2927]

9. L-serine hydro-lyase (adding indole; L-tryptophan-forming), EC 4.2.1.122, 4.2.1.20
   L-Serine + indol -> H2O + L-Tryptophan  (cytosol)
   Genes: trpA [AHA_2928] and trpB [AHA_2927]

10. chorismate pyruvate-lyase (amino-accepting; anthranilate-forming), EC 4.1.3.27
   NH3 + Chorismate -> H2O + Pyruvate + H+ + Anthranilate  (cytosol)
   Genes: AHA_RS14770 [AHA_2923] and AHA_RS14775 [AHA_2924]

11. Chorismate pyruvatemutase, EC 5.4.99.5
   Chorismate -> Prephenate  (cytosol)

12. Prephenate:NAD+ oxidoreductase(decarboxylating), EC 1.3.1.12
   NAD + Prephenate -> NADH + CO2 + p-hydroxyphenylpyruvate  (cytosol)
   Genes: tyrA [AHA_1655]

13. Prephenate:NADP+ oxidoreductase(decarboxylating), EC 1.3.1.13
   NADP + Prephenate -> NADPH + CO2 + p-hydroxyphenylpyruvate  (cytosol)
   Genes: tyrA [AHA_1655]

14. prephenate hydro-lyase (decarboxylating; phenylpyruvate-forming), EC 4.2.1.51, 4.2.1.91
   H+ + Prephenate -> H2O + CO2 + Phenylpyruvate  (cytosol)
   Genes: pheA [AHA_1092]

15. L-arogenate:2-oxoglutarate aminotransferase, EC 2.6.1.57, 2.6.1.78
   Oxaloacetate + Pretyrosine <-> L-Aspartate + Prephenate  (cytosol)
   Genes: AHA_RS03140 [AHA_0624] and AHA_RS14070 [AHA_2783]

16. Shikimate:NADP+ 3-oxidoreductase, EC 1.1.1.25, 1.1.1.282
   NADP + Shikimate <-> NADPH + H+ + 3-Dehydroshikimate  (cytosol)
   Genes: aroE [AHA_0266]

17. Phosphoenolpyruvate:D-erythrose-4-phosphate C-(1-carboxyvinyl)transferase (phosphate hydrolysing, 2-carboxy-2-oxoethyl-forming), EC 2.5.1.54, 4.1.2.15
   H2O + Phosphoenolpyruvate + D-Erythrose4-phosphate -> Phosphate + DAHP  (cytosol)
   Genes: AHA_RS13815 [AHA_2733] and AHA_RS08325 [AHA_1654] and aroG [AHA_1980] and AHA_RS15135 [AHA_2993]

18. 2-Dehydro-3-deoxy-D-arabino-heptonate 7-phosphate phosphate-lyase (cyclyzing), EC 4.2.3.4
   DAHP -> Phosphate + 5-Dehydroquinate  (cytosol)
   Genes: aroB [AHA_3188]

19. 3-Dehydroquinate hydro-lyase, EC 4.2.1.10
   5-Dehydroquinate -> H2O + 3-Dehydroshikimate  (cytosol)
   Genes: aroQ [AHA_3345]

Genes: trpA, trpB, aroK, tyrA, aroB, AHA_RS14770, AHA_RS14775, aroE, pheA, aroC, AHA_RS03140, AHA_RS14070, trpCF, trpD, aroA, aroQ, AHA_RS13815, AHA_RS08325, aroG, AHA_RS15135